iSB619_model (bjyurkovich/escher-interactive): Fructose and Mannose Metabolism
Organism: an organism or community that the file does not name
7 reactions and 1 gene.

1. D-fructose transport via PEP:Pyr PTS
   D-Fructose [extracellular space] + Phosphoenolpyruvate [cytosol] => D-Fructose 1-phosphate [cytosol] + Pyruvate [cytosol]
   Genes: None [SA_RS03735]

2. Fructose-1-phosphate kinase, EC 2.7.1.56
   D-Fructose 1-phosphate + ATP => H+ + ADP + D-Fructose 1,6-bisphosphate  (cytosol)
   Genes: None [SA_RS03730]

3. D-mannose transport via PEP:Pyr PTS
   Phosphoenolpyruvate [cytosol] + D-Mannose [extracellular space] => Pyruvate [cytosol] + D-Mannose 6-phosphate [cytosol]
   Genes: None [SA_RS13955]

4. Mannose-6-phosphate isomerase, EC 5.3.1.8
   D-Mannose 6-phosphate <=> D-Fructose 6-phosphate  (cytosol)
   Genes: None [SA_RS11170] or None [SA_RS13960]

5. Phosphomannomutase, EC 5.4.2.8
   D-Mannose 1-phosphate <=> D-Mannose 6-phosphate  (cytosol)
   Genes: None [SA_RS13075]

6. Mannitol transport via PEP:Pyr PTS
   Phosphoenolpyruvate [cytosol] + D-Mannitol [extracellular space] => Pyruvate [cytosol] + D-Mannitol 1-phosphate [cytosol]
   Genes: None [SA_RS11250] and None [SA_RS11260]

7. D sorbitol dehydrogenase  D fructose producing, EC 1.1.1.14, 1.1.1.15
   NAD+ + D-Sorbitol <=> NADH + H+ + D-Fructose  (cytosol)
   Genes: None [SA_RS01410] or None [SA_RS01420]